# Secondary Metabolites: Isoprenoid Biosynthesis (Nonmevalonate Pathway) (SMP0445381)

Organism: Escherichia coli O55:H7 str. CB9615
Category: Metabolite Pathway / Metabolic
Propagated by homology from SMP0000991

## Description
The biosynthesis of isoprenoids starts with a D-glyceraldehyde 3-phosphate interacting with a hydrogen ion through a 1-deoxyxylulose-5-phosphate synthase resulting in a carbon dioxide and 1-Deoxy-D-xylulose. The latter compound then interacts with a hydrogen ion through a NADPH driven 1-deoxy-D-xylulose 5-phosphate reductoisomerase resulting in a NADP and a 2-C-methyl-D-erythritol 4-phosphate. The latter compound then interacts with a cytidine triphosphate and a hydrogen ion through a 4-diphosphocytidyl-2C-methyl-D-erythritol synthase resulting in a pyrophosphate and a 4-(cytidine 5'-diphospho)-2-C-methyl-D-erythritol. The latter compound is then phosphorylated through an ATP driven 4-diphosphocytidyl-2-C-methylerythritol kinase resulting in a release of an ADP, a hydrogen ion and a 2-phospho-4-(cytidine 5'-diphospho)-2-C-methyl-D-erythritol. The latter compound then interacts with a 2C-methyl-D-erythritol 2,4-cyclodiphosphate synthase resulting in the release of a 2-C-methyl-D-erythritol-2,4-cyclodiphosphate resulting in the release of a cytidine monophosphate and 2-C-methyl-D-erythritol-2,4-cyclodiphosphate. The latter compound then interacts with a reduced flavodoxin through a 1-hydroxy-2-methyl-2-(E)-butenyl 4-diphosphate synthase resulting in the release of a water molecule, a hydrogen ion, an oxidized flavodoxin and a 1-hydroxy-2-methyl-2-(E)-butenyl 4-diphosphate. The compound 1-hydroxy-2-methyl-2-(E)-butenyl 4-diphosphate can interact with an NADPH,a hydrogen ion through a 1-hydroxy-2-methyl-2-(E)-butenyl 4-diphosphate reductase resulting in a NADP, a water molecule and either a Dimethylallylpyrophosphate or a Isopentenyl pyrophosphate. These two last compounds can be are isomers that can be produced through a isopentenyl diphosphate isomerase. Dimethylallylpyrophosphate interacts with the isopentenyl pyrophosphate through a geranyl diphosphate synthase / farnesyl diphosphate synthase resulting in a pyrophosphate and a geranyl--PP. The latter compound interacts with a Isopentenyl pyrophosphate through a geranyl diphosphate synthase / farnesyl diphosphate synthase resulting in the release of a pyrophosphate and a farnesyl pyrophosphate. The latter compound interacts with isopentenyl pyrophosphate either through a undecaprenyl diphosphate synthase resulting in a release of a pyrophosphate and a di-trans,octa-cis-undecaprenyl diphosphate or through a octaprenyl diphosphate synthase resulting in a pyrophosphate and an octaprenyl diphosphate